One subsystem of Gut microbiome atlas model msp_0381, a genome-scale metabolic model of Alistipes senegalensis (metagenomic species pangenome msp_0381): 9 reactions.
The model file names no subsystems; reactions are grouped by the subsystem or pathway that their identifiers have in BiGG, VMH, KEGG or MetaCyc, so a group may be only a fragment of its pathway.

reaction | equation | compartment | EC | gene rule | PMID
1-(5-Phospho-D-ribosyl)-ATP:pyrophosphate phosphoribosyl-transferase | ATP + PRPP → PPi + Phosphoribosyl-ATP | cytosol | 2.4.2.17 | - | -
Phosphoribosyl-ATP pyrophosphohydrolase | H2O + Phosphoribosyl-ATP → PPi + Phosphoribosyl-AMP | cytosol | 3.6.1.31 | - | -
1-(5-phospho-D-ribosyl)-AMP 1,6-hydrolase | H2O + Phosphoribosyl-AMP ⇌ phosphoribosylformiminoaicar-phosphate | cytosol | 3.5.4.19 | - | -
Nalpha-(beta-alanyl)-L-histidine hydrolase | H2O + Carnosine ⇌ beta-Alanine + L-Histidine | cytosol | 3.4.13.3, 3.4.13.20 | - | -
L-Histidine ammonia-lyase | L-Histidine ⇌ NH3 + Urocanate | cytosol | 4.3.1.3 | - | -
L-Histidinol-phosphate phosphohydrolase | H2O + L-histidinol-phosphate → Phosphate + H+ + L-Histidinol | cytosol | 3.1.3.15 | - | -
5-Amino-2-oxopentanoate:2-oxoglutarate aminotransferase | 2-Oxoglutarate + L-histidinol-phosphate ⇌ L-Glutamate + imidazole acetol-phosphate | cytosol | 2.6.1.9 | - | -
Imidazole-glycerol-3-phosphate synthase | L-Glutamine + phosphoribulosylformimino-AICAR-phosphate → L-Glutamate + H+ + D-erythro-imidazol-glycerol-phosphate + AICAR | cytosol | 2.4.2.-, 4.1.3.-, 4.3.2.10 | - | -
D-erythro-1-(Imidazol-4-yl)glycerol 3-phosphate hydro-lyase | D-erythro-imidazol-glycerol-phosphate → H2O + imidazole acetol-phosphate | cytosol | 4.2.1.19 | - | -

Subsystem: Histidine metabolism